A KEGG organism pathway
Organism: Providencia stuartii BE2467 (Prokaryotes > Bacteria > Enterobacteria > Providencia)
Genes are placed on KEGG's reference pathway by orthology. The organism may not use every step.
Only part of this genome's gene assignments is listed here.

Reaction sequence 1
1. UDP => dUDP. dUDP + Thioredoxin disulfide + H2O <=> Thioredoxin + UDP (R02018, EC 1.17.4.1). Catalysed by ribonucleoside-diphosphate reductase alpha chain: BGK56_05595, BGK56_18095; ribonucleoside-diphosphate reductase beta chain: BGK56_05600, BGK56_18090.
2. dUDP <=> dUTP. ATP + dUDP <=> ADP + dUTP (R02331, EC 2.7.4.6). Catalysed by nucleoside-diphosphate kinase: BGK56_06310.
3. dUTP => dUMP. dUTP + H2O <=> dUMP + Diphosphate (R02100, EC 3.6.1.23). Catalysed by dUTP diphosphatase: BGK56_13670.
4. dUMP => dTMP. dUMP + 5,10-Methylenetetrahydrofolate <=> Dihydrofolate + dTMP (R02101, EC 2.1.1.45). Catalysed by thymidylate synthase: BGK56_17300.
5. dTMP => dTDP. ATP + dTMP <=> ADP + dTDP (R02094, EC 2.7.4.9). Catalysed by dTMP kinase: BGK56_04980.
6. dTDP <=> dTTP. ATP + dTDP <=> ADP + dTTP (R02093, EC 2.7.4.6). Catalysed by nucleoside-diphosphate kinase: BGK56_06310.

Reaction sequence 2
1. UMP <=> UDP. ATP + UMP <=> ADP + UDP (R00158, EC 2.7.4.22). Catalysed by uridylate kinase: BGK56_17830.
2. UDP <=> UTP. ATP + UDP <=> ADP + UTP (R00156, EC 2.7.4.6). Catalysed by nucleoside-diphosphate kinase: BGK56_06310.
3. UTP => CTP. ATP + UTP + Ammonia <=> ADP + Orthophosphate + CTP (R00571, EC 6.3.4.2). Catalysed by CTP synthase: BGK56_07910. Alternatively: ATP + UTP + L-Glutamine + H2O <=> ADP + Orthophosphate + CTP + L-Glutamate (R00573, EC 6.3.4.2). Catalysed by CTP synthase: BGK56_07910.
4. CTP <=> CDP. ATP + CDP <=> ADP + CTP (R00570, EC 2.7.4.6). Catalysed by nucleoside-diphosphate kinase: BGK56_06310.

Reaction sequence 3
1. ADP => dADP. dADP + Thioredoxin disulfide + H2O <=> Thioredoxin + ADP (R02017, EC 1.17.4.1). Catalysed by ribonucleoside-diphosphate reductase alpha chain: BGK56_05595, BGK56_18095; ribonucleoside-diphosphate reductase beta chain: BGK56_05600, BGK56_18090.
2. dADP => dATP. ATP + dADP <=> ADP + dATP (R01137, EC 2.7.4.6). Catalysed by nucleoside-diphosphate kinase: BGK56_06310.
3. New starting compound: GDP => dGDP. dGDP + Thioredoxin disulfide + H2O <=> GDP + Thioredoxin (R02019, EC 1.17.4.1). Catalysed by ribonucleoside-diphosphate reductase alpha chain: BGK56_05595, BGK56_18095; ribonucleoside-diphosphate reductase beta chain: BGK56_05600, BGK56_18090.
4. dGDP => dGTP. ATP + dGDP <=> ADP + dGTP (R01857, EC 2.7.4.6). Catalysed by nucleoside-diphosphate kinase: BGK56_06310.
5. New starting compound: CDP => dCDP. dCDP + Thioredoxin disulfide + H2O <=> Thioredoxin + CDP (R02024, EC 1.17.4.1). Catalysed by ribonucleoside-diphosphate reductase alpha chain: BGK56_05595, BGK56_18095; ribonucleoside-diphosphate reductase beta chain: BGK56_05600, BGK56_18090.
6. dCDP <=> dCTP. ATP + dCDP <=> ADP + dCTP (R02326, EC 2.7.4.6). Catalysed by nucleoside-diphosphate kinase: BGK56_06310.
7. New starting compound: UDP => dUDP. Reaction R02018 (BGK56_05595, BGK56_18095, BGK56_05600, BGK56_18090), as in step 1 of reaction sequence 1.
8. dUDP <=> dUTP. Reaction R02331 (BGK56_06310), as in step 2 of reaction sequence 1.

Reaction sequence 4
1. L-Glutamine => Carbamoyl phosphate. 2 ATP + L-Glutamine + HCO3- + H2O <=> 2 ADP + Orthophosphate + L-Glutamate + Carbamoyl phosphate (R00575, EC 6.3.5.5). Catalysed by carbamoyl-phosphate synthase large subunit: BGK56_10150; carbamoyl-phosphate synthase small subunit: BGK56_10155.
2. Carbamoyl phosphate => N-Carbamoyl-L-aspartate. Carbamoyl phosphate + L-Aspartate <=> Orthophosphate + N-Carbamoyl-L-aspartate (R01397, EC 2.1.3.2). Catalysed by aspartate carbamoyltransferase catalytic subunit: BGK56_15315.
3. N-Carbamoyl-L-aspartate <=> (S)-Dihydroorotate. (S)-Dihydroorotate + H2O <=> N-Carbamoyl-L-aspartate (R01993, EC 3.5.2.3). Catalysed by dihydroorotase: BGK56_00120, BGK56_16580.
4. (S)-Dihydroorotate <=> Orotate. (S)-Dihydroorotate + Quinone <=> Orotate + Hydroquinone (R01868, EC 1.3.5.2). Catalysed by dihydroorotate dehydrogenase: BGK56_19575.
5. Orotate + 5-Phospho-alpha-D-ribose 1-diphosphate <=> Orotidine 5'-phosphate. Orotidine 5'-phosphate + Diphosphate <=> Orotate + 5-Phospho-alpha-D-ribose 1-diphosphate (R01870, EC 2.4.2.10). Catalysed by orotate phosphoribosyltransferase: BGK56_13660.
6. Orotidine 5'-phosphate => UMP. Orotidine 5'-phosphate <=> UMP + CO2 (R00965, EC 4.1.1.23). Catalysed by orotidine-5'-phosphate decarboxylase: BGK56_03390.

Further reactions
  3-Ureidopropionate => beta-Alanine. 3-Ureidopropionate + H2O <=> beta-Alanine + CO2 + Ammonia (R00905, EC 3.5.1.6). Catalysed by beta-ureidopropionase / N-carbamoyl-L-amino-acid hydrolase: BGK56_01230.
  (R)-3-Ureidoisobutyrate => (R)-3-Amino-2-methylpropanoate. (R)-3-Ureidoisobutyrate + H2O <=> (R)-3-Amino-2-methylpropanoate + CO2 + Ammonia (R04666, EC 3.5.1.6). Catalysed by beta-ureidopropionase / N-carbamoyl-L-amino-acid hydrolase: BGK56_01230.
  3-Oxopropanoate => 3-Hydroxypropanoate. 3-Hydroxypropanoate + NADP+ <=> 3-Oxopropanoate + NADPH + H+ (R09289, EC 1.1.1.-). Catalysed by 3-hydroxy acid dehydrogenase / malonic semialdehyde reductase: BGK56_03260.
  Uracil => UMP. UMP + Diphosphate <=> Uracil + 5-Phospho-alpha-D-ribose 1-diphosphate (R00966, EC 2.4.2.9). Catalysed by uracil phosphoribosyltransferase: BGK56_04155.
  UMP => Uridine. UMP + H2O <=> Uridine + Orthophosphate (R00963, EC 3.1.3.5). Catalysed by 5'/3'-nucleotidase: BGK56_08430; 5'-nucleotidase / UDP-sugar diphosphatase: ushA (BGK56_07795).
  Uridine => UMP. ATP + Uridine <=> ADP + UMP (R00964, EC 2.7.1.48). Catalysed by uridine kinase: BGK56_19050.
  UMP => Uracil. UMP + H2O <=> Uracil + D-Ribose 5-phosphate (R12955, EC 3.2.2.10). Catalysed by pyrimidine/purine-5'-nucleotide nucleosidase: BGK56_17415.
  Uridine => UMP. UTP + Uridine <=> UDP + UMP (R00967). Catalysed by uridine kinase: BGK56_19050.
  Uridine => UMP. GTP + Uridine <=> GDP + UMP (R00968, EC 2.7.1.48). Catalysed by uridine kinase: BGK56_19050.
  Uridine => UMP. ITP + Uridine <=> IDP + UMP (R00970). Catalysed by uridine kinase: BGK56_19050.
  Uridine => Uracil. Uridine + H2O <=> Uracil + D-Ribose (R01080, EC 3.2.2.3). Catalysed by inosine/uridine nucleosidase: rihB (BGK56_10690), rihB (BGK56_11035).
  Uridine <=> Uracil. Uridine + Orthophosphate <=> Uracil + alpha-D-Ribose 1-phosphate (R01876, EC 2.4.2.3). Catalysed by uridine phosphorylase: BGK56_10870.
  Uridine => UMP. dGTP + Uridine <=> dGDP + UMP (R01880). Catalysed by uridine kinase: BGK56_19050.
  Uridine => UMP. dTTP + Uridine <=> dTDP + UMP (R02097). Catalysed by uridine kinase: BGK56_19050.
  Uridine => UMP. dCTP + Uridine <=> dCDP + UMP (R02327). Catalysed by uridine kinase: BGK56_19050.
  Uridine => UMP. dUTP + Uridine <=> dUDP + UMP (R02332). Catalysed by uridine kinase: BGK56_19050.
  dUMP => dUDP. ATP + dUMP <=> ADP + dUDP (R02098, EC 2.7.4.9). Catalysed by dTMP kinase: BGK56_04980.
  dUMP => Deoxyuridine. dUMP + H2O <=> Deoxyuridine + Orthophosphate (R02102, EC 3.1.3.5, 3.1.3.89). Catalysed by 5'/3'-nucleotidase: BGK56_08430; 5'-deoxynucleotidase: BGK56_05750; 5'-nucleotidase / UDP-sugar diphosphatase: ushA.
  Deoxyuridine => dUMP. ATP + Deoxyuridine <=> ADP + dUMP (R02099, EC 2.7.1.21). Catalysed by thymidine kinase: BGK56_03610.
  Deoxyuridine <=> Uracil. Deoxyuridine + Orthophosphate <=> Uracil + 2-Deoxy-D-ribose 1-phosphate (R02484, EC 2.4.2.3, 2.4.2.4). Catalysed by uridine phosphorylase: BGK56_10870; thymidine phosphorylase: BGK56_10475.
  dTMP => Thymidine. dTMP + H2O <=> Thymidine + Orthophosphate (R01569, EC 3.1.3.5, 3.1.3.89). Catalysed by 5'/3'-nucleotidase: BGK56_08430; 5'-deoxynucleotidase: BGK56_05750; 5'-nucleotidase / UDP-sugar diphosphatase: ushA.
  Thymidine => dTMP. ATP + Thymidine <=> ADP + dTMP (R01567, EC 2.7.1.21). Catalysed by thymidine kinase: BGK56_03610.
  dTMP => Thymine. dTMP + H2O <=> Thymine + 2-Deoxy-D-ribose 1-phosphate (R12956, EC 3.2.2.10). Catalysed by pyrimidine/purine-5'-nucleotide nucleosidase: BGK56_17415.
  Thymidine <=> Thymine + 2-Deoxy-D-ribose 1-phosphate. Thymidine + Orthophosphate <=> Thymine + 2-Deoxy-D-ribose 1-phosphate (R01570, EC 2.4.2.4). Catalysed by thymidine phosphorylase: BGK56_10475.
  dTTP => dTMP. dTTP + H2O <=> dTMP + Diphosphate (R11323, EC 3.6.1.9). Catalysed by nucleoside triphosphate diphosphatase: BGK56_07920.
  UTP => UMP. UTP + H2O <=> UMP + Diphosphate (R00662, EC 3.6.1.9). Catalysed by nucleoside triphosphate diphosphatase: BGK56_07920.
  UTP => dUTP. UTP + Formate <=> dUTP + CO2 + H2O (R11635, EC 1.1.98.6). Catalysed by ribonucleoside-triphosphate reductase (formate): BGK56_15250.
  CTP => CMP. CTP + H2O <=> CMP + Diphosphate (R00515, EC 3.6.1.9). Catalysed by nucleoside triphosphate diphosphatase: BGK56_07920.
  CMP => Cytosine. CMP + H2O <=> Cytosine + D-Ribose 5-phosphate (R00510, EC 3.2.2.10). Catalysed by pyrimidine/purine-5'-nucleotide nucleosidase: BGK56_17415.
  Cytidine => CMP. ATP + Cytidine <=> ADP + CMP (R00513, EC 2.7.1.48). Catalysed by uridine kinase: BGK56_19050.
  CMP => Cytidine. CMP + H2O <=> Cytidine + Orthophosphate (R00511, EC 3.1.3.5). Catalysed by 5'/3'-nucleotidase: BGK56_08430; 5'-nucleotidase / UDP-sugar diphosphatase: ushA.
  Cytidine => CMP. UTP + Cytidine <=> UDP + CMP (R00516). Catalysed by uridine kinase: BGK56_19050.
  CMP <=> CDP. ATP + CMP <=> ADP + CDP (R00512, EC 2.7.4.25). Catalysed by CMP/dCMP kinase: BGK56_19460.
  dCMP => Deoxycytidine. dCMP + H2O <=> Deoxycytidine + Orthophosphate (R01664, EC 3.1.3.5, 3.1.3.89). Catalysed by 5'/3'-nucleotidase: BGK56_08430; 5'-deoxynucleotidase: BGK56_05750; 5'-nucleotidase / UDP-sugar diphosphatase: ushA.
  dCMP <=> dCDP. ATP + dCMP <=> ADP + dCDP (R01665, EC 2.7.4.25). Catalysed by CMP/dCMP kinase: BGK56_19460.
  2'-Deoxy-5-hydroxymethylcytidine-5'-diphosphate => 2'-Deoxy-5-hydroxymethylcytidine-5'-triphosphate. 2'-Deoxy-5-hydroxymethylcytidine-5'-diphosphate + ATP <=> 2'-Deoxy-5-hydroxymethylcytidine-5'-triphosphate + ADP (R00139, EC 2.7.4.6). Catalysed by nucleoside-diphosphate kinase: BGK56_06310.
  Deoxycytidine => Deoxyuridine. Deoxycytidine + H2O <=> Deoxyuridine + Ammonia (R02485, EC 3.5.4.5). Catalysed by cytidine deaminase: BGK56_02715, BGK56_18985.
  dCTP => dUTP. dCTP + H2O <=> dUTP + Ammonia (R02325, EC 3.5.4.13). Catalysed by dCTP deaminase: BGK56_19055.
  Cytidine => CMP. GTP + Cytidine <=> GDP + CMP (R00517, EC 2.7.1.48). Catalysed by uridine kinase: BGK56_19050.
  Cytidine => CMP. dATP + Cytidine <=> dADP + CMP (R01548). Catalysed by uridine kinase: BGK56_19050.
  Cytidine => Uridine. Cytidine + H2O <=> Uridine + Ammonia (R01878, EC 3.5.4.5). Catalysed by cytidine deaminase: BGK56_02715, BGK56_18985.
  Cytidine => CMP. dGTP + Cytidine <=> dGDP + CMP (R02091). Catalysed by uridine kinase: BGK56_19050.
  Cytidine => CMP. dCTP + Cytidine <=> dCDP + CMP (R02371). Catalysed by uridine kinase: BGK56_19050.
  Cytidine => CMP. dUTP + Cytidine <=> dUDP + CMP (R02372). Catalysed by uridine kinase: BGK56_19050.
  CTP => dCTP. CTP + Formate <=> dCTP + CO2 + H2O (R11636, EC 1.1.98.6). Catalysed by ribonucleoside-triphosphate reductase (formate): BGK56_15250.
  2',3'-Cyclic UMP => 3'-UMP. 2',3'-Cyclic UMP + H2O <=> 3'-UMP (R03538, EC 3.1.4.16). Catalysed by 2',3'-cyclic-nucleotide 2'-phosphodiesterase / 3'-nucleotidase: BGK56_10090, BGK56_15340.
  3'-UMP => Uridine. 3'-UMP + H2O <=> Uridine + Orthophosphate (R01877, EC 3.1.3.6). Catalysed by 2',3'-cyclic-nucleotide 2'-phosphodiesterase / 3'-nucleotidase: BGK56_10090, BGK56_15340; 5'/3'-nucleotidase: BGK56_08430.
  2',3'-Cyclic CMP => 3'-CMP. 2',3'-Cyclic CMP + H2O <=> 3'-CMP (R03929, EC 3.1.4.16). Catalysed by 2',3'-cyclic-nucleotide 2'-phosphodiesterase / 3'-nucleotidase: BGK56_10090, BGK56_15340.
  3'-CMP => Cytidine. 3'-CMP + H2O <=> Cytidine + Orthophosphate (R02370, EC 3.1.3.6). Catalysed by 2',3'-cyclic-nucleotide 2'-phosphodiesterase / 3'-nucleotidase: BGK56_10090, BGK56_15340; 5'/3'-nucleotidase: BGK56_08430.

The pathway described above: Pyrimidine metabolism - Providencia stuartii BE2467
KEGG pathway psta00240
Class: Metabolism > Nucleotide metabolism

Modules complete in this genome
  Pyrimidine ribonucleotide biosynthesis, UMP => UDP/UTP,CDP/CTP (M00052)
  Deoxyribonucleotide biosynthesis, ADP/GDP/CDP/UDP => dATP/dGTP/dCTP/dUTP (M00053)
  Pyrimidine deoxyribonucleotide biosynthesis, UDP => dTTP (M00938)
